# Taurine and hypotaurine metabolism - Enterobacteriaceae bacterium ENNIH2
KEGG pathway ebc00430
Organism: Enterobacteriaceae bacterium ENNIH2 (Prokaryotes > Bacteria > Enterobacteria > unclassified Enterobacteriaceae)
Derived from the reference map by orthology, which does not show that the pathway is active here.
Only part of this genome's gene assignments is listed here.
Class: Metabolism > Metabolism of other amino acids

Phosphate acetyltransferase-acetate kinase pathway, acetyl-CoA => acetate (module M00579, complete in this genome):
Step 1: Acetyl-CoA <=> Acetyl phosphate. Acetyl-CoA + Orthophosphate <=> CoA + Acetyl phosphate (R00230, EC 2.3.1.8). Catalysed by phosphate acetyltransferase: C2U52_17425.
Step 2: Acetyl phosphate <=> Acetate. ATP + Acetate <=> ADP + Acetyl phosphate (R00315, EC 2.7.2.1). Catalysed by acetate kinase: C2U52_17430.

Further reactions:
- 2-Oxoglutarate + Taurine => L-Glutamate + Sulfoacetaldehyde. Taurine + 2-Oxoglutarate <=> Sulfoacetaldehyde + L-Glutamate (R01684, EC 2.6.1.55). Catalysed by taurine---2-oxoglutarate transaminase: C2U52_29610.
- Sulfoacetaldehyde => 2-Hydroxyethanesulfonate. Sulfoacetaldehyde + NADPH + H+ <=> 2-Hydroxyethanesulfonate + NADP+ (R02600, EC 1.1.1.313). Catalysed by sulfoacetaldehyde reductase: C2U52_29615.
- Taurine => 5-L-Glutamyl-taurine. (5-L-Glutamyl)-peptide + Taurine <=> Peptide + 5-L-Glutamyl-taurine (R01687, EC 2.3.2.2). Catalysed by gamma-glutamyltranspeptidase / glutathione hydrolase: C2U52_10010.

Modules complete in this genome:
- Phosphate acetyltransferase-acetate kinase pathway, acetyl-CoA => acetate (M00579)
